Cardiolipin Biosynthesis CL(22:5(4Z,7Z,10Z,13Z,16Z)/22:6(4Z,7Z,10Z,13Z,16Z,19Z)/18:2(9Z,12Z)/16:1(9Z)) (SMP0287596)

Organism: Homo sapiens
Category: Metabolite Pathway / Metabolic

Summary
Cardiolipin (CL) is an important component of the inner mitochondrial membrane where it constitutes about 20% of the total lipid composition. It is essential for the optimal function of numerous enzymes that are involved in mitochondrial energy metabolism (Wikipedia). Cardiolipin biosynthesis occurs mainly in the mitochondria, but there also exists an alternative synthesis route for CDP-diacylglycerol that takes place in the endoplasmic reticulum. This second route may supplement this pathway. All membrane-localized enzymes are coloured dark green in the image. First, dihydroxyacetone phosphate (or glycerone phosphate) from glycolysis is used by the cytosolic enzyme glycerol-3-phosphate dehydrogenase [NAD(+)] to synthesize sn-glycerol 3-phosphate. Second, the mitochondrial outer membrane enzyme glycerol-3-phosphate acyltransferase esterifies an acyl-group to the sn-1 position of sn-glycerol 3-phosphate to form 1-acyl-sn-glycerol 3-phosphate (lysophosphatidic acid or LPA). Third, the enzyme 1-acyl-sn-glycerol-3-phosphate acyltransferase converts LPA into phosphatidic acid (PA or 1,2-diacyl-sn-glycerol 3-phosphate) by esterifying an acyl-group to the sn-2 position of the glycerol backbone. PA is then transferred to the inner mitochondrial membrane to continue cardiolipin synthesis. Fourth, magnesium-dependent phosphatidate cytidylyltransferase catalyzes the conversion of PA into CDP-diacylglycerol. Fifth, CDP-diacylglycerol--glycerol-3-phosphate 3-phosphatidyltransferase synthesizes phosphatidylglycerophosphate (PGP). Sixth, phosphatidylglycerophosphatase and protein-tyrosine phosphatase dephosphorylates PGP to form phosphatidylglycerol (PG). Last, cardiolipin synthase catalyzes the synthesis of cardiolipin by transferring a phosphatidyl group from a second CDP-diacylglycerol to PG. It requires a divalent metal cation cofactor.

Reactions among these elements
1. Dihydroxyacetone phosphate + NADH => Glycerol 3-phosphate + NAD; enzyme: Glycerol-3-phosphate dehydrogenase [NAD(+)], cytoplasmic (GPD1)
2. Osbondoyl-CoA + Glycerol 3-phosphate => Coenzyme A + LysoPA(22:5(4Z,7Z,10Z,13Z,16Z)/0:0); enzyme: Glycerol-3-phosphate acyltransferase (GPAM)
3. LysoPA(22:5(4Z,7Z,10Z,13Z,16Z)/0:0) + Docosahexaenoyl-CoA => PA(22:5(4Z,7Z,10Z,13Z,16Z)/22:6(4Z,7Z,10Z,13Z,16Z,19Z)) + Coenzyme A; enzyme: 1-Acyl-sn-glycerol-3-phosphate acyltransferase epsilon (AGPAT5)
4. Cytidine triphosphate + PA(22:5(4Z,7Z,10Z,13Z,16Z)/22:6(4Z,7Z,10Z,13Z,16Z,19Z)) => Pyrophosphate + CDP-DG(22:5(4Z,7Z,10Z,13Z,16Z)/22:6(4Z,7Z,10Z,13Z,16Z,19Z)); enzyme: Phosphatidate cytidylyltransferase 2 (CDS2)
5. CDP-DG(22:5(4Z,7Z,10Z,13Z,16Z)/22:6(4Z,7Z,10Z,13Z,16Z,19Z)) + Glycerol 3-phosphate => PGP(22:5(4Z,7Z,10Z,13Z,16Z)/22:6(4Z,7Z,10Z,13Z,16Z,19Z)) + Cytidine monophosphate; enzyme: CDP-diacylglycerol--glycerol-3-phosphate 3-phosphatidyltransferase, mitochondrial (PGS1)

Proteins
Glycerol-3-phosphate dehydrogenase [NAD(+)], cytoplasmic (GPD1, P21695); 1-Acyl-sn-glycerol-3-phosphate acyltransferase epsilon (AGPAT5, Q9NUQ2); Phosphatidate cytidylyltransferase 2 (CDS2, O95674); CDP-diacylglycerol--glycerol-3-phosphate 3-phosphatidyltransferase, mitochondrial (PGS1, Q32NB8); Phosphatidylglycerophosphatase and protein-tyrosine phosphatase 1 (PTPMT1, Q8WUK0); Cardiolipin synthase (CRLS1, Q9UJA2); Glycerol-3-phosphate acyltransferase

Genes in the diagram
GPAM

Metabolites
CDP-DG(18:2(9Z,12Z)/16:1(9Z)); CDP-DG(22:5(4Z,7Z,10Z,13Z,16Z)/22:6(4Z,7Z,10Z,13Z,16Z,19Z)); Coenzyme A; Cytidine monophosphate; Cytidine triphosphate; Dihydroxyacetone phosphate; Docosahexaenoyl-CoA; Glycerol 3-phosphate; Hydrogen Ion; LysoPA(22:5(4Z,7Z,10Z,13Z,16Z)/0:0); NAD; NADH; Osbondoyl-CoA; PA(22:5(4Z,7Z,10Z,13Z,16Z)/22:6(4Z,7Z,10Z,13Z,16Z,19Z)); PG(16:0/16:0); PGP(22:5(4Z,7Z,10Z,13Z,16Z)/22:6(4Z,7Z,10Z,13Z,16Z,19Z)); Phosphate; Pyrophosphate; Water

References
PMID 16678169, PMID 21173190, PMID 22409430, PMID 18238778, PMID 24549054, PMID 7772607, PMID 14702039, PMID 17974005